Pathway: Metabolic pathways - Mycobacterium marinum E11 (part 2 of 9)
KEGG pathway mmae01100
Organism: Mycobacterium marinum E11 (Prokaryotes > Bacteria > Actinomycetota > Mycobacterium)
Derived from the reference map by orthology, which does not show that the pathway is active here.
Only part of this genome's gene assignments is listed here.

Citrate cycle (TCA cycle, Krebs cycle) (module M00009, complete in this genome)
- Alternative to steps 4-5: 2-Oxoglutarate <=> Succinyl-CoA. 2 Reduced ferredoxin + Succinyl-CoA + CO2 + 2 H+ <=> 2 Oxidized ferredoxin + 2-Oxoglutarate + CoA (R01197, EC 1.2.7.11, 1.2.7.3). Catalysed by 2-oxoglutarate/2-oxoacid ferredoxin oxidoreductase subunit alpha: porA (MMARE11_36860); 2-oxoglutarate/2-oxoacid ferredoxin oxidoreductase subunit beta: porB (MMARE11_36850).
Step 7: Succinyl-CoA <=> Succinate. ATP + Succinate + CoA <=> ADP + Orthophosphate + Succinyl-CoA (R00405, EC 6.2.1.5). Catalysed by succinyl-CoA synthetase alpha subunit: sucD (MMARE11_43620); succinyl-CoA synthetase beta subunit: sucC (MMARE11_43630).
Step 8: Succinate <=> Fumarate. Quinone + Succinate <=> Hydroquinone + Fumarate (R02164, EC 1.3.5.1). Catalysed by succinate dehydrogenase flavoprotein subunit: sdhA_1 (MMARE11_04680), sdhA (MMARE11_11620); succinate dehydrogenase iron-sulfur subunit: sdhB_1 (MMARE11_04670), sdhB (MMARE11_11610); succinate dehydrogenase cytochrome b subunit: sdhC (MMARE11_11640); succinate dehydrogenase membrane anchor subunit: sdhD (MMARE11_11630).
Step 9: Fumarate <=> (S)-Malate. (S)-Malate <=> Fumarate + H2O (R01082, EC 4.2.1.2). Catalysed by fumarate hydratase, class II: fum (MMARE11_41880).
Step 10: (S)-Malate <=> Oxaloacetate. (S)-Malate + NAD+ <=> Oxaloacetate + NADH + H+ (R00342, EC 1.1.1.37). Catalysed by malate dehydrogenase: mdh (MMARE11_40100). Alternatively: (S)-Malate + Quinone <=> Oxaloacetate + Hydroquinone (R00361, EC 1.1.5.4). Catalysed by malate dehydrogenase (quinone): mqo (MMARE11_18090).

De novo purine biosynthesis, PRPP + glutamine => IMP (module M00048, complete in this genome)
Step 1: 5-Phospho-alpha-D-ribose 1-diphosphate + L-Glutamine <=> 5-Phosphoribosylamine. 5-Phosphoribosylamine + Diphosphate + L-Glutamate <=> L-Glutamine + 5-Phospho-alpha-D-ribose 1-diphosphate + H2O (R01072, EC 2.4.2.14). Catalysed by amidophosphoribosyltransferase: purF (MMARE11_46900).
Step 2: 5-Phosphoribosylamine <=> 5'-Phosphoribosylglycinamide. ATP + 5-Phosphoribosylamine + Glycine <=> ADP + Orthophosphate + 5'-Phosphoribosylglycinamide (R04144, EC 6.3.4.13). Catalysed by phosphoribosylamine---glycine ligase: purD (MMARE11_47340).
Step 3: 5'-Phosphoribosylglycinamide <=> 5'-Phosphoribosyl-N-formylglycinamide. 10-Formyltetrahydrofolate + 5'-Phosphoribosylglycinamide <=> Tetrahydrofolate + 5'-Phosphoribosyl-N-formylglycinamide (R04325, EC 2.1.2.2). Catalysed by phosphoribosylglycinamide formyltransferase 1: purN (MMARE11_43560). Alternatively: Formate + ATP + 5'-Phosphoribosylglycinamide <=> ADP + Orthophosphate + 5'-Phosphoribosyl-N-formylglycinamide (R06974, EC 6.3.1.21). Catalysed by phosphoribosylglycinamide formyltransferase 2: purT (MMARE11_06350).
Step 4: 5'-Phosphoribosyl-N-formylglycinamide <=> 2-(Formamido)-N1-(5'-phosphoribosyl)acetamidine. ATP + 5'-Phosphoribosyl-N-formylglycinamide + L-Glutamine + H2O <=> ADP + Orthophosphate + 2-(Formamido)-N1-(5'-phosphoribosyl)acetamidine + L-Glutamate (R04463, EC 6.3.5.3). Catalysed by phosphoribosylformylglycinamidine synthase subunit PurQ / glutaminase: purQ (MMARE11_47070); phosphoribosylformylglycinamidine synthase subunit PurL: purL (MMARE11_46970).
Step 5: 2-(Formamido)-N1-(5'-phosphoribosyl)acetamidine <=> Aminoimidazole ribotide. ATP + 2-(Formamido)-N1-(5'-phosphoribosyl)acetamidine <=> ADP + Orthophosphate + Aminoimidazole ribotide (R04208, EC 6.3.3.1). Catalysed by phosphoribosylformylglycinamidine cyclo-ligase: purM (MMARE11_46890).
Step 6: Aminoimidazole ribotide <=> 5-Carboxyamino-1-(5-phospho-D-ribosyl)imidazole. ATP + Aminoimidazole ribotide + HCO3- <=> ADP + Orthophosphate + 5-Carboxyamino-1-(5-phospho-D-ribosyl)imidazole (R07404, EC 6.3.4.18). Catalysed by 5-(carboxyamino)imidazole ribonucleotide synthase: purK (MMARE11_12280).
Step 7: 5-Carboxyamino-1-(5-phospho-D-ribosyl)imidazole <=> 1-(5-Phospho-D-ribosyl)-5-amino-4-imidazolecarboxylate (R07405, EC 5.4.99.18). Catalysed by 5-(carboxyamino)imidazole ribonucleotide mutase: purE (MMARE11_12290).
Step 8: 1-(5-Phospho-D-ribosyl)-5-amino-4-imidazolecarboxylate <=> 1-(5'-Phosphoribosyl)-5-amino-4-(N-succinocarboxamide)-imidazole. ATP + 1-(5-Phospho-D-ribosyl)-5-amino-4-imidazolecarboxylate + L-Aspartate <=> ADP + Orthophosphate + 1-(5'-Phosphoribosyl)-5-amino-4-(N-succinocarboxamide)-imidazole (R04591, EC 6.3.2.6). Catalysed by phosphoribosylaminoimidazole-succinocarboxamide synthase: purC (MMARE11_47190).
Step 9: 1-(5'-Phosphoribosyl)-5-amino-4-(N-succinocarboxamide)-imidazole <=> 1-(5'-Phosphoribosyl)-5-amino-4-imidazolecarboxamide. 1-(5'-Phosphoribosyl)-5-amino-4-(N-succinocarboxamide)-imidazole <=> Fumarate + 1-(5'-Phosphoribosyl)-5-amino-4-imidazolecarboxamide (R04559, EC 4.3.2.2). Catalysed by adenylosuccinate lyase: purB (MMARE11_47260).
Step 10: 1-(5'-Phosphoribosyl)-5-amino-4-imidazolecarboxamide <=> 1-(5'-Phosphoribosyl)-5-formamido-4-imidazolecarboxamide. 10-Formyltetrahydrofolate + 1-(5'-Phosphoribosyl)-5-amino-4-imidazolecarboxamide <=> Tetrahydrofolate + 1-(5'-Phosphoribosyl)-5-formamido-4-imidazolecarboxamide (R04560, EC 2.1.2.3). Catalysed by phosphoribosylaminoimidazolecarboxamide formyltransferase / IMP cyclohydrolase: purH (MMARE11_43550).
Step 11: 1-(5'-Phosphoribosyl)-5-formamido-4-imidazolecarboxamide <=> IMP. IMP + H2O <=> 1-(5'-Phosphoribosyl)-5-formamido-4-imidazolecarboxamide (R01127, EC 3.5.4.10). Catalysed by phosphoribosylaminoimidazolecarboxamide formyltransferase / IMP cyclohydrolase: purH.

Pentose phosphate pathway (Pentose phosphate cycle) (module M00004, complete in this genome)
Step 1: beta-D-Glucose 6-phosphate <=> D-Glucono-1,5-lactone 6-phosphate. beta-D-Glucose 6-phosphate + NADP+ <=> D-Glucono-1,5-lactone 6-phosphate + NADPH + H+ (R02736, EC 1.1.1.363, 1.1.1.49). Catalysed by glucose-6-phosphate 1-dehydrogenase: zwf2 (MMARE11_21740), zwf1 (MMARE11_41580). Alternatively: beta-D-Glucose 6-phosphate + NAD+ <=> D-Glucono-1,5-lactone 6-phosphate + NADH + H+ (R10907, EC 1.1.1.363). Catalysed by glucose-6-phosphate 1-dehydrogenase: zwf2, zwf1.
Step 2: D-Glucono-1,5-lactone 6-phosphate <=> 6-Phospho-D-gluconate. D-Glucono-1,5-lactone 6-phosphate + H2O <=> 6-Phospho-D-gluconate (R02035, EC 3.1.1.31). Catalysed by 6-phosphogluconolactonase: devB (MMARE11_21720).
Step 3: 6-Phospho-D-gluconate <=> D-Ribulose 5-phosphate. 6-Phospho-D-gluconate + NADP+ <=> D-Ribulose 5-phosphate + CO2 + NADPH + H+ (R01528, EC 1.1.1.44). Catalysed by 6-phosphogluconate dehydrogenase: gnd1 (MMARE11_26390), gnd2 (MMARE11_41570). Alternatively: 6-Phospho-D-gluconate + NAD+ <=> D-Ribulose 5-phosphate + CO2 + NADH + H+ (R10221, EC 1.1.1.343). Catalysed by 6-phosphogluconate dehydrogenase: gnd1, gnd2.
Step 4: D-Ribulose 5-phosphate <=> D-Xylulose 5-phosphate (R01529, EC 5.1.3.1). Catalysed by ribulose-phosphate 3-epimerase: rpe (MMARE11_21390).
Step 5: From the product of step 3: D-Ribulose 5-phosphate <=> D-Ribose 5-phosphate. D-Ribose 5-phosphate <=> D-Ribulose 5-phosphate (R01056, EC 5.3.1.6). Catalysed by ribose 5-phosphate isomerase B: rpiB (MMARE11_36960).
Step 6: D-Ribose 5-phosphate + D-Xylulose 5-phosphate <=> Sedoheptulose 7-phosphate + D-Glyceraldehyde 3-phosphate. Sedoheptulose 7-phosphate + D-Glyceraldehyde 3-phosphate <=> D-Ribose 5-phosphate + D-Xylulose 5-phosphate (R01641, EC 2.2.1.1). Catalysed by transketolase: tkt (MMARE11_21760).
Step 7: Sedoheptulose 7-phosphate + D-Glyceraldehyde 3-phosphate <=> D-Erythrose 4-phosphate + D-Fructose 6-phosphate (R08575, EC 2.2.1.2). Catalysed by transaldolase: tal (MMARE11_21750).
Step 8: D-Erythrose 4-phosphate + D-Xylulose 5-phosphate <=> D-Fructose 6-phosphate + D-Glyceraldehyde 3-phosphate. D-Fructose 6-phosphate + D-Glyceraldehyde 3-phosphate <=> D-Erythrose 4-phosphate + D-Xylulose 5-phosphate (R01067, EC 2.2.1.1). Catalysed by transketolase: tkt.
Step 9: D-Fructose 6-phosphate <=> alpha-D-Glucose 6-phosphate. alpha-D-Glucose 6-phosphate <=> D-Fructose 6-phosphate (R13199, EC 5.3.1.9). Catalysed by glucose-6-phosphate isomerase: pgi (MMARE11_43700).
Step 10: alpha-D-Glucose 6-phosphate <=> beta-D-Glucose 6-phosphate (R02739, EC 5.3.1.9). Catalysed by glucose-6-phosphate isomerase: pgi.

Valine/isoleucine biosynthesis, pyruvate => valine / 2-oxobutanoate => isoleucine (module M00019, complete in this genome)
Step 1: Pyruvate <=> (S)-2-Acetolactate. (S)-2-Acetolactate + CO2 <=> 2 Pyruvate (R00226, EC 2.2.1.6). Catalysed by acetolactate synthase I/II/III large subunit: ilvB1 (MMARE11_16290), ilvB1_3 (MMARE11_22540), ilvB1_2 (MMARE11_31830), ilvX (MMARE11_48070); acetolactate synthase I/III small subunit: ilvN (MMARE11_16300).
Step 2: (S)-2-Acetolactate <=> 3-Hydroxy-3-methyl-2-oxobutanoic acid (R05071, EC 1.1.1.86). Catalysed by ketol-acid reductoisomerase: ilvC (MMARE11_16310).
Step 3: 3-Hydroxy-3-methyl-2-oxobutanoic acid => (R)-2,3-Dihydroxy-3-methylbutanoate. (R)-2,3-Dihydroxy-3-methylbutanoate + NADP+ <=> 3-Hydroxy-3-methyl-2-oxobutanoic acid + NADPH + H+ (R04440, EC 1.1.1.86). Catalysed by ketol-acid reductoisomerase: ilvC.
- Alternative to steps 2-3: (S)-2-Acetolactate => (R)-2,3-Dihydroxy-3-methylbutanoate. (R)-2,3-Dihydroxy-3-methylbutanoate + NADP+ <=> (S)-2-Acetolactate + NADPH + H+ (R04439, EC 1.1.1.86). Catalysed by ketol-acid reductoisomerase: ilvC.
Step 4: (R)-2,3-Dihydroxy-3-methylbutanoate <=> 3-Methyl-2-oxobutanoic acid. (R)-2,3-Dihydroxy-3-methylbutanoate <=> 3-Methyl-2-oxobutanoic acid + H2O (R04441, EC 4.2.1.9). Catalysed by dihydroxy-acid dehydratase: ilvD (MMARE11_03960).
Step 5: 3-Methyl-2-oxobutanoic acid <=> L-Valine. L-Valine + 2-Oxoglutarate <=> 3-Methyl-2-oxobutanoic acid + L-Glutamate (R01214, EC 2.6.1.42). Catalysed by branched-chain amino acid aminotransferase: ilvE (MMARE11_31570).
Step 6: New starting compound: 2-Oxobutanoate <=> (S)-2-Aceto-2-hydroxybutanoate. Pyruvate + 2-Oxobutanoate <=> (S)-2-Aceto-2-hydroxybutanoate + CO2 (R08648, EC 2.2.1.6). Catalysed by acetolactate synthase I/II/III large subunit: ilvB1, ilvB1_3, ilvB1_2, ilvX; acetolactate synthase I/III small subunit: ilvN.
Step 7: (S)-2-Aceto-2-hydroxybutanoate <=> (R)-3-Hydroxy-3-methyl-2-oxopentanoate (R05069, EC 1.1.1.86). Catalysed by ketol-acid reductoisomerase: ilvC.
Step 8: (R)-3-Hydroxy-3-methyl-2-oxopentanoate => (R)-2,3-Dihydroxy-3-methylpentanoate. (R)-2,3-Dihydroxy-3-methylpentanoate + NADP+ <=> (R)-3-Hydroxy-3-methyl-2-oxopentanoate + NADPH + H+ (R05068, EC 1.1.1.86). Catalysed by ketol-acid reductoisomerase: ilvC.
Step 9: (R)-2,3-Dihydroxy-3-methylpentanoate <=> (S)-3-Methyl-2-oxopentanoic acid. (R)-2,3-Dihydroxy-3-methylpentanoate <=> (S)-3-Methyl-2-oxopentanoic acid + H2O (R05070, EC 4.2.1.9). Catalysed by dihydroxy-acid dehydratase: ilvD.
Step 10: (S)-3-Methyl-2-oxopentanoic acid <=> L-Isoleucine. L-Isoleucine + 2-Oxoglutarate <=> (S)-3-Methyl-2-oxopentanoic acid + L-Glutamate (R02199, EC 2.6.1.42). Catalysed by branched-chain amino acid aminotransferase: ilvE.

Glycolysis (Embden-Meyerhof pathway), glucose => pyruvate (module M00001, complete in this genome)
Step 1: alpha-D-Glucose <=> alpha-D-Glucose 6-phosphate. ATP + alpha-D-Glucose <=> ADP + alpha-D-Glucose 6-phosphate (R01786, EC 2.7.1.2). Catalysed by glucokinase: MMARE11_09360. Alternatively: Polyphosphate + alpha-D-Glucose <=> Polyphosphate + alpha-D-Glucose 6-phosphate (R02189, EC 2.7.1.63). Catalysed by polyphosphate glucokinase: ppgK (MMARE11_19360).
Step 2: alpha-D-Glucose 6-phosphate <=> D-Fructose 6-phosphate. Reaction R13199 (pgi), as in step 9 of module M00004.
Step 3: D-Fructose 6-phosphate <=> D-Fructose 1,6-bisphosphate. ATP + D-Fructose 6-phosphate <=> ADP + D-Fructose 1,6-bisphosphate (R00756, EC 2.7.1.11). Catalysed by 6-phosphofructokinase 2: pfkB_1 (MMARE11_33940); ATP-dependent phosphofructokinase / diphosphate-dependent phosphofructokinase: pfkA (MMARE11_16220), pfkA_1 (MMARE11_33180).
Step 4: D-Fructose 1,6-bisphosphate <=> Glycerone phosphate + D-Glyceraldehyde 3-phosphate (R01068, EC 4.1.2.13). Catalysed by fructose-bisphosphate aldolase, class II: fba (MMARE11_06190).
Step 5: Glycerone phosphate <=> D-Glyceraldehyde 3-phosphate. D-Glyceraldehyde 3-phosphate <=> Glycerone phosphate (R01015, EC 5.3.1.1). Catalysed by triosephosphate isomerase (TIM): tpi (MMARE11_21630).
Step 6: D-Glyceraldehyde 3-phosphate <=> 3-Phospho-D-glyceroyl phosphate. D-Glyceraldehyde 3-phosphate + Orthophosphate + NAD+ <=> 3-Phospho-D-glyceroyl phosphate + NADH + H+ (R01061, EC 1.2.1.12). Catalysed by glyceraldehyde 3-phosphate dehydrogenase (phosphorylating): gap (MMARE11_21610).
Step 7: 3-Phospho-D-glyceroyl phosphate <=> 3-Phospho-D-glycerate. ATP + 3-Phospho-D-glycerate <=> ADP + 3-Phospho-D-glyceroyl phosphate (R01512, EC 2.7.2.3). Catalysed by phosphoglycerate kinase: pgk (MMARE11_21620).
Step 8: 3-Phospho-D-glycerate <=> 2-Phospho-D-glycerate. 2-Phospho-D-glycerate <=> 3-Phospho-D-glycerate (R01518, EC 5.4.2.11). Catalysed by 2,3-bisphosphoglycerate-dependent phosphoglycerate mutase: gpm1 (MMARE11_07630).
Step 9: 2-Phospho-D-glycerate <=> Phosphoenolpyruvate. 2-Phospho-D-glycerate <=> Phosphoenolpyruvate + H2O (R00658, EC 4.2.1.11). Catalysed by enolase 1/2/3: eno (MMARE11_42770).
Step 10: Phosphoenolpyruvate <=> Pyruvate. ATP + Pyruvate <=> ADP + Phosphoenolpyruvate (R00200, EC 2.7.1.40). Catalysed by pyruvate kinase: pykA (MMARE11_23430).

Histidine biosynthesis, PRPP => histidine (module M00026, complete in this genome)
Step 1: 5-Phospho-alpha-D-ribose 1-diphosphate <=> 1-(5-Phospho-D-ribosyl)-ATP. 1-(5-Phospho-D-ribosyl)-ATP + Diphosphate <=> ATP + 5-Phospho-alpha-D-ribose 1-diphosphate (R01071, EC 2.4.2.17). Catalysed by ATP phosphoribosyltransferase: hisG (MMARE11_30250).
Step 2: 1-(5-Phospho-D-ribosyl)-ATP <=> Phosphoribosyl-AMP. 1-(5-Phospho-D-ribosyl)-ATP + H2O <=> Phosphoribosyl-AMP + Diphosphate (R04035, EC 3.6.1.31). Catalysed by phosphoribosyl-ATP pyrophosphohydrolase: hisE (MMARE11_30260).
Step 3: Phosphoribosyl-AMP <=> 5-(5-Phospho-D-ribosylaminoformimino)-1-(5-phosphoribosyl)-imidazole-4-carboxamide. Phosphoribosyl-AMP + H2O <=> 5-(5-Phospho-D-ribosylaminoformimino)-1-(5-phosphoribosyl)-imidazole-4-carboxamide (R04037, EC 3.5.4.19). Catalysed by phosphoribosyl-AMP cyclohydrolase: hisI (MMARE11_23250).
Step 4: 5-(5-Phospho-D-ribosylaminoformimino)-1-(5-phosphoribosyl)-imidazole-4-carboxamide <=> N-(5'-Phospho-D-1'-ribulosylformimino)-5-amino-1-(5''-phospho-D-ribosyl)-4-imidazolecarboxamide (R04640, EC 5.3.1.16). Catalysed by phosphoribosyl isomerase A: hisA (MMARE11_23220).
Step 5: N-(5'-Phospho-D-1'-ribulosylformimino)-5-amino-1-(5''-phospho-D-ribosyl)-4-imidazolecarboxamide <=> D-erythro-1-(Imidazol-4-yl)glycerol 3-phosphate. N-(5'-Phospho-D-1'-ribulosylformimino)-5-amino-1-(5''-phospho-D-ribosyl)-4-imidazolecarboxamide + L-Glutamine <=> D-erythro-1-(Imidazol-4-yl)glycerol 3-phosphate + 1-(5'-Phosphoribosyl)-5-amino-4-imidazolecarboxamide + L-Glutamate (R04558, EC 4.3.2.10). Catalysed by imidazole glycerol-phosphate synthase subunit HisF: hisF (MMARE11_23240); imidazole glycerol-phosphate synthase subunit HisH: hisH (MMARE11_23210).
Step 6: D-erythro-1-(Imidazol-4-yl)glycerol 3-phosphate <=> 3-(Imidazol-4-yl)-2-oxopropyl phosphate. D-erythro-1-(Imidazol-4-yl)glycerol 3-phosphate <=> 3-(Imidazol-4-yl)-2-oxopropyl phosphate + H2O (R03457, EC 4.2.1.19). Catalysed by imidazoleglycerol-phosphate dehydratase: hisB (MMARE11_23200).
Step 7: 3-(Imidazol-4-yl)-2-oxopropyl phosphate <=> L-Histidinol phosphate. L-Histidinol phosphate + 2-Oxoglutarate <=> 3-(Imidazol-4-yl)-2-oxopropyl phosphate + L-Glutamate (R03243, EC 2.6.1.9). Catalysed by histidinol-phosphate aminotransferase: hisC1 (MMARE11_23190), cobC (MMARE11_32090), hisC2 (MMARE11_51450).
Step 8: L-Histidinol phosphate <=> L-Histidinol. L-Histidinol phosphate + H2O <=> L-Histidinol + Orthophosphate (R03013, EC 3.1.3.15). Catalysed by histidinol-phosphatase: MMARE11_14240.
Step 9: L-Histidinol <=> L-Histidinal. L-Histidinol + NAD+ <=> L-Histidinal + NADH + H+ (R03012, EC 1.1.1.23). Catalysed by histidinol dehydrogenase: hisD (MMARE11_23180).
Step 10: L-Histidinal <=> L-Histidine. L-Histidinal + H2O + NAD+ <=> L-Histidine + NADH + H+ (R01163, EC 1.1.1.23). Catalysed by histidinol dehydrogenase: hisD.

Lysine biosynthesis, succinyl-DAP pathway, aspartate => lysine (module M00016, complete in this genome)
Step 1: L-Aspartate <=> 4-Phospho-L-aspartate. ATP + L-Aspartate <=> ADP + 4-Phospho-L-aspartate (R00480, EC 2.7.2.4). Catalysed by aspartate kinase: ask (MMARE11_50450).
Step 2: 4-Phospho-L-aspartate <=> L-Aspartate 4-semialdehyde. L-Aspartate 4-semialdehyde + Orthophosphate + NADP+ <=> 4-Phospho-L-aspartate + NADPH + H+ (R02291, EC 1.2.1.11). Catalysed by aspartate-semialdehyde dehydrogenase: asd (MMARE11_50440).
Step 3: L-Aspartate 4-semialdehyde <=> (2S,4S)-4-Hydroxy-2,3,4,5-tetrahydrodipicolinate. L-Aspartate 4-semialdehyde + Pyruvate <=> (2S,4S)-4-Hydroxy-2,3,4,5-tetrahydrodipicolinate + H2O (R10147, EC 4.3.3.7). Catalysed by 4-hydroxy-tetrahydrodipicolinate synthase: dapA (MMARE11_18860), dapA_1 (MMARE11_20760).
Step 4: (2S,4S)-4-Hydroxy-2,3,4,5-tetrahydrodipicolinate <=> 2,3,4,5-Tetrahydrodipicolinate. 2,3,4,5-Tetrahydrodipicolinate + NAD+ + H2O <=> (2S,4S)-4-Hydroxy-2,3,4,5-tetrahydrodipicolinate + NADH + H+ (R04198, EC 1.17.1.8). Catalysed by 4-hydroxy-tetrahydrodipicolinate reductase: MMARE11_18640, dapB (MMARE11_18660). Alternatively: 2,3,4,5-Tetrahydrodipicolinate + NADP+ + H2O <=> (2S,4S)-4-Hydroxy-2,3,4,5-tetrahydrodipicolinate + NADPH + H+ (R04199, EC 1.17.1.8). Catalysed by 4-hydroxy-tetrahydrodipicolinate reductase: MMARE11_18640, dapB.
Step 5: 2,3,4,5-Tetrahydrodipicolinate <=> N-Succinyl-2-L-amino-6-oxoheptanedioate. Succinyl-CoA + 2,3,4,5-Tetrahydrodipicolinate + H2O <=> CoA + N-Succinyl-2-L-amino-6-oxoheptanedioate (R04365, EC 2.3.1.117). Catalysed by 2,3,4,5-tetrahydropyridine-2,6-dicarboxylate N-succinyltransferase: MMARE11_40480.
Step 6: N-Succinyl-2-L-amino-6-oxoheptanedioate <=> N-Succinyl-LL-2,6-diaminoheptanedioate. N-Succinyl-LL-2,6-diaminoheptanedioate + 2-Oxoglutarate <=> N-Succinyl-2-L-amino-6-oxoheptanedioate + L-Glutamate (R04475, EC 2.6.1.17). Catalysed by acetylornithine/N-succinyldiaminopimelate aminotransferase: argD (MMARE11_23880); N-succinyldiaminopimelate aminotransferase: MMARE11_45040.
Step 7: N-Succinyl-LL-2,6-diaminoheptanedioate <=> LL-2,6-Diaminoheptanedioate. N-Succinyl-LL-2,6-diaminoheptanedioate + H2O <=> Succinate + LL-2,6-Diaminoheptanedioate (R02734, EC 3.5.1.18). Catalysed by succinyl-diaminopimelate desuccinylase: dapE (MMARE11_40470).
Step 8: LL-2,6-Diaminoheptanedioate <=> meso-2,6-Diaminoheptanedioate (R02735, EC 5.1.1.7). Catalysed by diaminopimelate epimerase: dapF (MMARE11_19110).
Step 9: meso-2,6-Diaminoheptanedioate <=> L-Lysine. meso-2,6-Diaminoheptanedioate <=> L-Lysine + CO2 (R00451, EC 4.1.1.20). Catalysed by diaminopimelate decarboxylase: lysA (MMARE11_39140).

Methionine biosynthesis, aspartate => homoserine => methionine (module M00017, complete in this genome)
Step 1: L-Aspartate <=> 4-Phospho-L-aspartate. Reaction R00480 (ask), as in step 1 of module M00016.
Step 2: 4-Phospho-L-aspartate <=> L-Aspartate 4-semialdehyde. Reaction R02291 (asd), as in step 2 of module M00016.
Step 3: L-Aspartate 4-semialdehyde <=> L-Homoserine. L-Homoserine + NAD+ <=> L-Aspartate 4-semialdehyde + NADH + H+ (R01773, EC 1.1.1.3). Catalysed by homoserine dehydrogenase: thrA (MMARE11_39130). Alternatively: L-Homoserine + NADP+ <=> L-Aspartate 4-semialdehyde + NADPH + H+ (R01775, EC 1.1.1.3). Catalysed by homoserine dehydrogenase: thrA.
Step 4: L-Homoserine <=> O-Succinyl-L-homoserine. Succinyl-CoA + L-Homoserine <=> CoA + O-Succinyl-L-homoserine (R01777, EC 2.3.1.46). Catalysed by homoserine O-acetyltransferase/O-succinyltransferase: metA (MMARE11_11440).
Step 5: O-Succinyl-L-homoserine <=> L-Cystathionine. O-Succinyl-L-homoserine + L-Cysteine <=> L-Cystathionine + Succinate (R03260, EC 2.5.1.48). Catalysed by cystathionine gamma-synthase: metB (MMARE11_42080).
Step 6: From the product of step 3: L-Homoserine <=> O-Phospho-L-homoserine. ATP + L-Homoserine <=> ADP + O-Phospho-L-homoserine (R01771, EC 2.7.1.39). Catalysed by homoserine kinase: thrB (MMARE11_39110).
Step 7: O-Phospho-L-homoserine <=> L-Cystathionine. Reaction R13363.
Step 8: L-Cystathionine <=> L-Homocysteine. L-Cystathionine + H2O <=> L-Homocysteine + Ammonia + Pyruvate (R01286, EC 4.4.1.13). Catalysed by cysteine-S-conjugate beta-lyase: MMARE11_33630.
Step 9: L-Homocysteine <=> L-Methionine. 5-Methyltetrahydrofolate + L-Homocysteine <=> Tetrahydrofolate + L-Methionine (R00946, EC 2.1.1.13). Catalysed by 5-methyltetrahydrofolate--homocysteine methyltransferase: metH (MMARE11_46560). Alternatively: 5-Methyltetrahydropteroyltri-L-glutamate + L-Homocysteine <=> Tetrahydropteroyltri-L-glutamate + L-Methionine (R04405, EC 2.1.1.14). Catalysed by 5-methyltetrahydropteroyltriglutamate--homocysteine methyltransferase: metE (MMARE11_41460).

Cobalamin biosynthesis, cobyrinate a,c-diamide => cobalamin (module M00122, complete in this genome)
Step 1: Cob(II)yrinate a,c diamide <=> Adenosyl cobyrinate a,c diamide. 2 ATP + 2 Cob(II)yrinate a,c diamide + [Reduced NADPH---hemoprotein reductase] <=> 2 Triphosphate + 2 Adenosyl cobyrinate a,c diamide + [Oxidized NADPH---hemoprotein reductase] (R12184, EC 2.5.1.17). Catalysed by cob(I)alamin adenosyltransferase: MMARE11_38940; cob(I)alamin adenosyltransferase: cobO (MMARE11_18120).
Step 2: Adenosyl cobyrinate a,c diamide <=> Adenosyl cobyrinate hexaamide. Adenosyl cobyrinate a,c diamide + 4 L-Glutamine + 4 ATP + 4 H2O <=> Adenosyl cobyrinate hexaamide + 4 L-Glutamate + 4 Orthophosphate + 4 ADP (R05225, EC 6.3.5.10). Catalysed by adenosylcobyric acid synthase: cobQ1 (MMARE11_37230).
Step 3: Adenosyl cobyrinate hexaamide <=> Adenosyl cobinamide. ATP + Adenosyl cobyrinate hexaamide + (R)-1-Aminopropan-2-ol <=> ADP + Orthophosphate + Adenosyl cobinamide (R07302, EC 6.3.1.10). Catalysed by adenosylcobinamide-phosphate synthase: cobD (MMARE11_32130).
Step 4: Adenosyl cobinamide <=> Adenosyl cobinamide phosphate. Adenosyl cobinamide + ATP <=> Adenosyl cobinamide phosphate + ADP (R05221, EC 2.7.1.156). Catalysed by adenosylcobinamide kinase / adenosylcobinamide-phosphate guanylyltransferase: cobU (MMARE11_31530). Alternatively: Adenosyl cobinamide + GTP <=> Adenosyl cobinamide phosphate + GDP (R06558, EC 2.7.1.156). Catalysed by adenosylcobinamide kinase / adenosylcobinamide-phosphate guanylyltransferase: cobU.
- Alternative to steps 3-4: Adenosyl cobyrinate hexaamide <=> Adenosyl cobinamide phosphate. Adenosyl cobyrinate hexaamide + D-1-Aminopropan-2-ol O-phosphate + ATP <=> Adenosyl cobinamide phosphate + ADP + Orthophosphate (R06529, EC 6.3.1.10). Catalysed by adenosylcobinamide-phosphate synthase: cobD.
Step 5: Adenosyl cobinamide phosphate <=> Adenosine-GDP-cobinamide. Adenosyl cobinamide phosphate + GTP <=> Adenosine-GDP-cobinamide + Diphosphate (R05222, EC 2.7.7.62). Catalysed by adenosylcobinamide kinase / adenosylcobinamide-phosphate guanylyltransferase: cobU.
Step 6: New starting compound: Dimethylbenzimidazole <=> N1-(5-Phospho-alpha-D-ribosyl)-5,6-dimethylbenzimidazole. Nicotinate D-ribonucleotide + Dimethylbenzimidazole <=> Nicotinate + N1-(5-Phospho-alpha-D-ribosyl)-5,6-dimethylbenzimidazole + H+ (R04148, EC 2.4.2.21). Catalysed by nicotinate-nucleotide--dimethylbenzimidazole phosphoribosyltransferase: cobT (MMARE11_31540).
Step 7: N1-(5-Phospho-alpha-D-ribosyl)-5,6-dimethylbenzimidazole <=> alpha-Ribazole. N1-(5-Phospho-alpha-D-ribosyl)-5,6-dimethylbenzimidazole + H2O <=> alpha-Ribazole + Orthophosphate (R04594, EC 3.1.3.73). Catalysed by ribonuclease H / adenosylcobalamin/alpha-ribazole phosphatase: MMARE11_32060.
Step 8: Adenosine-GDP-cobinamide + alpha-Ribazole <=> Cobamide coenzyme. Cobamide coenzyme + GMP <=> Adenosine-GDP-cobinamide + alpha-Ribazole (R05223, EC 2.7.8.26). Catalysed by adenosylcobinamide-GDP ribazoletransferase: cobS (MMARE11_31550).

Gluconeogenesis, oxaloacetate => fructose-6P (module M00003, complete in this genome)
Step 1: Oxaloacetate <=> Phosphoenolpyruvate. GTP + Oxaloacetate <=> GDP + Phosphoenolpyruvate + CO2 (R00431, EC 4.1.1.32). Catalysed by phosphoenolpyruvate carboxykinase (GTP): pckA (MMARE11_04150). Alternatively: ITP + Oxaloacetate <=> IDP + Phosphoenolpyruvate + CO2 (R00726, EC 4.1.1.32). Catalysed by phosphoenolpyruvate carboxykinase (GTP): pckA.
Step 2: Phosphoenolpyruvate <=> 2-Phospho-D-glycerate. Reaction R00658 (eno), as in step 9 of module M00001.
Step 3: 2-Phospho-D-glycerate <=> 3-Phospho-D-glycerate. Reaction R01518 (gpm1), as in step 8 of module M00001.
Step 4: 3-Phospho-D-glycerate <=> 3-Phospho-D-glyceroyl phosphate. Reaction R01512 (pgk), as in step 7 of module M00001.
Step 5: 3-Phospho-D-glyceroyl phosphate <=> D-Glyceraldehyde 3-phosphate. Reaction R01061 (gap), as in step 6 of module M00001.
Step 6: D-Glyceraldehyde 3-phosphate <=> Glycerone phosphate. Reaction R01015 (tpi), as in step 5 of module M00001.
Step 7: Glycerone phosphate + D-Glyceraldehyde 3-phosphate <=> D-Fructose 1,6-bisphosphate. Reaction R01068 (fba), as in step 4 of module M00001.
Step 8: D-Fructose 1,6-bisphosphate <=> D-Fructose 6-phosphate. D-Fructose 1,6-bisphosphate + H2O <=> D-Fructose 6-phosphate + Orthophosphate (R00762, EC 3.1.3.11). Catalysed by fructose-1,6-bisphosphatase II: glpX (MMARE11_41870).

C5 isoprenoid biosynthesis, non-mevalonate pathway (module M00096, complete in this genome)
Step 1: D-Glyceraldehyde 3-phosphate + Pyruvate <=> 1-Deoxy-D-xylulose 5-phosphate. Pyruvate + D-Glyceraldehyde 3-phosphate <=> 1-Deoxy-D-xylulose 5-phosphate + CO2 (R05636, EC 2.2.1.7). Catalysed by 1-deoxy-D-xylulose-5-phosphate synthase: dxs1 (MMARE11_19560).
Step 2: 1-Deoxy-D-xylulose 5-phosphate <=> 2-C-Methyl-D-erythritol 4-phosphate. 2-C-Methyl-D-erythritol 4-phosphate + NADP+ <=> 1-Deoxy-D-xylulose 5-phosphate + NADPH + H+ (R05688, EC 1.1.1.267). Catalysed by 1-deoxy-D-xylulose-5-phosphate reductoisomerase: dxr (MMARE11_17660).
Step 3: 2-C-Methyl-D-erythritol 4-phosphate <=> 4-(Cytidine 5'-diphospho)-2-C-methyl-D-erythritol. 2-C-Methyl-D-erythritol 4-phosphate + CTP <=> 4-(Cytidine 5'-diphospho)-2-C-methyl-D-erythritol + Diphosphate (R05633, EC 2.7.7.60). Catalysed by 2-C-methyl-D-erythritol 4-phosphate cytidylyltransferase: ispD (MMARE11_48970).
Step 4: 4-(Cytidine 5'-diphospho)-2-C-methyl-D-erythritol <=> 2-Phospho-4-(cytidine 5'-diphospho)-2-C-methyl-D-erythritol. 4-(Cytidine 5'-diphospho)-2-C-methyl-D-erythritol + ATP <=> 2-Phospho-4-(cytidine 5'-diphospho)-2-C-methyl-D-erythritol + ADP (R05634, EC 2.7.1.148). Catalysed by 4-diphosphocytidyl-2-C-methyl-D-erythritol kinase: ispE (MMARE11_42910).
Step 5: 2-Phospho-4-(cytidine 5'-diphospho)-2-C-methyl-D-erythritol <=> 2-C-Methyl-D-erythritol 2,4-cyclodiphosphate. 2-Phospho-4-(cytidine 5'-diphospho)-2-C-methyl-D-erythritol <=> 2-C-Methyl-D-erythritol 2,4-cyclodiphosphate + CMP (R05637, EC 4.6.1.12). Catalysed by 2-C-methyl-D-erythritol 2,4-cyclodiphosphate synthase: ispF (MMARE11_48960).
Step 6: 2-C-Methyl-D-erythritol 2,4-cyclodiphosphate <=> 1-Hydroxy-2-methyl-2-butenyl 4-diphosphate. 2-C-Methyl-D-erythritol 2,4-cyclodiphosphate + 2 Reduced ferredoxin <=> 1-Hydroxy-2-methyl-2-butenyl 4-diphosphate + H2O + 2 Oxidized ferredoxin (R08689, EC 1.17.7.1). Catalysed by (E)-4-hydroxy-3-methylbut-2-enyl-diphosphate synthase: ispG (MMARE11_17680). Alternatively: 1-Hydroxy-2-methyl-2-butenyl 4-diphosphate + H2O + Oxidized flavodoxin <=> 2-C-Methyl-D-erythritol 2,4-cyclodiphosphate + Reduced flavodoxin (R10859, EC 1.17.7.3). Catalysed by (E)-4-hydroxy-3-methylbut-2-enyl-diphosphate synthase: ispG.
Step 7: 1-Hydroxy-2-methyl-2-butenyl 4-diphosphate <=> Isopentenyl diphosphate. 1-Hydroxy-2-methyl-2-butenyl 4-diphosphate + 2 Reduced ferredoxin + 2 H+ <=> Isopentenyl diphosphate + 2 Oxidized ferredoxin + H2O (R05884, EC 1.17.7.4). Catalysed by 4-hydroxy-3-methylbut-2-en-1-yl diphosphate reductase: ispH (MMARE11_41750).
Step 8: Isopentenyl diphosphate <=> Dimethylallyl diphosphate (R01123, EC 5.3.3.2). Catalysed by isopentenyl-diphosphate Delta-isomerase: idi (MMARE11_31180), idi2 (MMARE11_46420).

Heme biosynthesis, bacteria, glutamyl-tRNA => coproporphyrin III => heme (module M00926, complete in this genome)
Step 1: L-Glutamyl-tRNA(Glu) <=> (S)-4-Amino-5-oxopentanoate. L-Glutamyl-tRNA(Glu) + NADPH + H+ <=> (S)-4-Amino-5-oxopentanoate + tRNA(Glu) + NADP+ (R04109, EC 1.2.1.70). Catalysed by glutamyl-tRNA reductase: hemA (MMARE11_07920).
